Pathway: Alanine, aspartate and glutamate metabolism - Shewanella sp. YLB-09
KEGG pathway shey00250
Organism: Shewanella sp. YLB-09 (Prokaryotes > Bacteria > other Gammaproteobacteria > Shewanella)
Projected from a reference pathway through KEGG orthologs, so not all of it need apply to this organism.
Only part of this genome's gene assignments is listed here.
Class: Metabolism > Amino acid metabolism

Reactions
  L-Glutamate <=> Ammonia + 2-Oxoglutarate. L-Glutamate + NADP+ + H2O <=> 2-Oxoglutarate + Ammonia + NADPH + H+ (R00248, EC 1.4.1.13). Catalysed by glutamate synthase (NADPH) large chain: gltB (FS418_07225).
  L-Glutamine + 2-Oxoglutarate => L-Glutamate. 2 L-Glutamate + NADP+ <=> L-Glutamine + 2-Oxoglutarate + NADPH + H+ (R00114, EC 1.4.1.13). Catalysed by glutamate synthase (NADPH) large chain: gltB.
  L-Glutamine => Ammonia + L-Glutamate. L-Glutamine + H2O <=> L-Glutamate + Ammonia (R00256, EC 3.5.1.2, 6.3.5.5). Catalysed by glutaminase: glsB (FS418_07925); carbamoyl-phosphate synthase large subunit: carB (FS418_20375); carbamoyl-phosphate synthase small subunit: carA (FS418_20380).
  L-Glutamine => Carbamoyl phosphate. 2 ATP + L-Glutamine + HCO3- + H2O <=> 2 ADP + Orthophosphate + L-Glutamate + Carbamoyl phosphate (R00575, EC 6.3.5.5). Catalysed by carbamoyl-phosphate synthase large subunit: carB; carbamoyl-phosphate synthase small subunit: carA.
  L-Glutamine => D-Glucosamine 6-phosphate. L-Glutamine + D-Fructose 6-phosphate <=> L-Glutamate + D-Glucosamine 6-phosphate (R00768, EC 2.6.1.16). Catalysed by glutamine---fructose-6-phosphate transaminase (isomerizing): glmS (FS418_26660).
  L-Glutamine => 5-Phosphoribosylamine. 5-Phosphoribosylamine + Diphosphate + L-Glutamate <=> L-Glutamine + 5-Phospho-alpha-D-ribose 1-diphosphate + H2O (R01072, EC 2.4.2.14). Catalysed by amidophosphoribosyltransferase: purF (FS418_09975).
  (S)-1-Pyrroline-5-carboxylate <=> L-Glutamate. (S)-1-Pyrroline-5-carboxylate + NAD+ + 2 H2O <=> L-Glutamate + NADH + H+ (R00707, EC 1.2.1.88). Catalysed by RHH-type transcriptional regulator, proline utilization regulon repressor / proline dehydrogenase / delta 1-pyrroline-5-carboxylate dehydrogenase: putA (FS418_22700).
  (S)-1-Pyrroline-5-carboxylate <=> L-Glutamate. (S)-1-Pyrroline-5-carboxylate + NADP+ + 2 H2O <=> L-Glutamate + NADPH + H+ (R00708, EC 1.2.1.88). Catalysed by RHH-type transcriptional regulator, proline utilization regulon repressor / proline dehydrogenase / delta 1-pyrroline-5-carboxylate dehydrogenase: putA.
  L-Asparagine => L-Aspartate. L-Asparagine + H2O <=> L-Aspartate + Ammonia (R00485, EC 3.5.1.1). Catalysed by L-asparaginase: ansA (FS418_14185).
  N6-(1,2-Dicarboxyethyl)-AMP => Fumarate. N6-(1,2-Dicarboxyethyl)-AMP <=> Fumarate + AMP (R01083, EC 4.3.2.2). Catalysed by adenylosuccinate lyase: purB (FS418_15495).
  L-Aspartate => N-(L-Arginino)succinate. ATP + L-Citrulline + L-Aspartate <=> AMP + Diphosphate + N-(L-Arginino)succinate (R01954, EC 6.3.4.5). Catalysed by argininosuccinate synthase: FS418_25050.
